BPE_RA1 (Devlin-Moyer/macaw): Caprolactam degradation
Organism: an organism or community that the file does not name
6 reactions and 11 genes.

1. cyclohexanol:NAD+ oxidoreductase, EC 1.1.1.163, 1.1.1.245
   NADH + H+ + Cyclohexanone <=> NAD+ + Cyclohexanol  (system)
   Genes: BP1923

2. epsilon-Caprolactone lactonohydrolase, EC 3.1.1.17, 3.1.1.83
   H2O + epsilon-Caprolactone <=> 6-Hydroxyhexanoic acid  (system)
   Genes: BP0144 or BP2097 or BP0285

3. 6-oxohexanoate:NADP+ oxidoreductase, EC 1.2.1.4, 1.2.1.63
   H2O + NADP+ + Adipate semialdehyde <=> NADPH + H+ + Adipate  (system)
   Genes: BP3624

4. dicarboxylate acyl-coa dehydrogenase (c6:0), EC 1.3.99.-
   FAD + Adipyl-CoA <=> FADH2 + 5-Carboxy-2-pentenoyl-CoA  (system)
   Genes: BP1445 or BP3308 or BP0634 or BP3191 or BP0310 or BP0625

5. 6-aminohexanoate-cyclic-oligomer amidohydrolase, EC 3.5.1.117
   H2O + 6-Aminohexanoate cyclic oligomer <=> [N-(6-Aminohexanoyl)]n  (system)
   Genes: BP3624

6. R10979, EC 3.5.1.46, 3.5.1.117
   [N-(6-Aminohexanoyl)]n <=> N-(6-Aminohexanoyl)-6-aminohexanoate  (system)
   Genes: BP3624

Genes: BP1923, BP0144, BP2097, BP0285, BP3624, BP1445, BP3308, BP0634, BP3191, BP0310, BP0625